# Metabolic pathways - Bos indicus (zebu cattle) (part 11 of 14)
KEGG pathway biu01100
Organism: Bos indicus (zebu cattle) (Eukaryotes > Animals > Mammals > Artiodactyla)
Derived from the reference map by orthology, which does not show that the pathway is active here.

[Further reactions]
* myo-Inositol 4-phosphate <=> myo-Inositol. myo-Inositol 4-phosphate + H2O <=> myo-Inositol + Orthophosphate (R01186, EC 3.1.3.25). Catalysed by myo-inositol-1(or 4)-monophosphatase: IMPA1, IMPA2.
* D-myo-Inositol 1,4,5-trisphosphate <=> 1D-myo-Inositol 1,3,4,5-tetrakisphosphate. 1D-myo-Inositol 1,3,4,5-tetrakisphosphate + H2O <=> D-myo-Inositol 1,4,5-trisphosphate + Orthophosphate (R03434, EC 3.1.3.62). Catalysed by multiple inositol-polyphosphate phosphatase / 2,3-bisphosphoglycerate 3-phosphatase: MINPP1.
* 1D-myo-Inositol 1,3,4,5-tetrakisphosphate <=> 1D-myo-Inositol 1,3,4-trisphosphate. ATP + 1D-myo-Inositol 1,3,4-trisphosphate <=> ADP + 1D-myo-Inositol 1,3,4,5-tetrakisphosphate (R03428, EC 2.7.1.159). Catalysed by inositol-1,3,4-trisphosphate 5/6-kinase / inositol-tetrakisphosphate 1-kinase: ITPK1.
* D-myo-Inositol 1,4,5-trisphosphate <=> 1D-myo-Inositol 1,4,5,6-tetrakisphosphate. ATP + D-myo-Inositol 1,4,5-trisphosphate <=> ADP + 1D-myo-Inositol 1,4,5,6-tetrakisphosphate (R05800, EC 2.7.1.151). Catalysed by inositol-polyphosphate multikinase: IPMK.
* 1D-myo-Inositol 1,4,5,6-tetrakisphosphate <=> 1D-myo-Inositol 1,3,4,5,6-pentakisphosphate. ATP + 1D-myo-Inositol 1,4,5,6-tetrakisphosphate <=> ADP + 1D-myo-Inositol 1,3,4,5,6-pentakisphosphate (R05801, EC 2.7.1.151). Catalysed by inositol-polyphosphate multikinase: IPMK.
* Putrescine <=> 4-Aminobutyraldehyde. Putrescine + Oxygen + H2O <=> 4-Aminobutyraldehyde + Ammonia + Hydrogen peroxide (R01151, EC 1.4.3.22). Catalysed by diamine oxidase: AOC1.
* 4-Aminobutyraldehyde <=> 4-Aminobutanoate. 4-Aminobutyraldehyde + NADP+ + H2O <=> 4-Aminobutanoate + NADPH + H+ (R01986, EC 1.2.1.3). Catalysed by aldehyde dehydrogenase (NAD+): ALDH1B1, ALDH2, ALDH3A2; aldehyde dehydrogenase family 9 member A1: ALDH9A1; aldehyde dehydrogenase family 7 member A1: ALDH7A1.
* 4-Aminobutyraldehyde <=> 4-Aminobutanoate. 4-Aminobutyraldehyde + NAD+ + H2O <=> 4-Aminobutanoate + NADH + H+ (R02549, EC 1.2.1.3). Catalysed by aldehyde dehydrogenase (NAD+): ALDH1B1, ALDH2, ALDH3A2; aldehyde dehydrogenase family 9 member A1: ALDH9A1; aldehyde dehydrogenase family 7 member A1: ALDH7A1.
* N-Methylputrescine <=> 1-Methylpyrrolinium. N-Methylputrescine + Oxygen + H+ <=> 1-Methylpyrrolinium + Hydrogen peroxide + Ammonia (R04027, EC 1.4.3.21). Catalysed by primary-amine oxidase: 109573140, 109573311, 109573609, 109573610, AOC3, AOC2.
* Putrescine <=> N-Acetylputrescine. Acetyl-CoA + Putrescine <=> CoA + N-Acetylputrescine (R01154, EC 2.3.1.57). Catalysed by diamine N-acetyltransferase: SAT1 (109555258), SAT2 (109574283).
* Spermidine <=> Spermine. S-Adenosylmethioninamine + Spermidine <=> 5'-Methylthioadenosine + Spermine (R02869, EC 2.5.1.22). Catalysed by spermine synthase: SMS (109554942), 109559006.
* 5-Hydroxy-L-tryptophan <=> 5-Hydroxy-N-formylkynurenine. 5-Hydroxy-L-tryptophan + Oxygen <=> 5-Hydroxy-N-formylkynurenine (R02702, EC 1.13.11.52). Catalysed by indoleamine 2,3-dioxygenase: IDO1, IDO2.
* 5-Hydroxy-N-formylkynurenine <=> 5-Hydroxykynurenine. 5-Hydroxy-N-formylkynurenine + H2O <=> 5-Hydroxykynurenine + Formate (R04911, EC 3.5.1.9). Catalysed by arylformamidase: AFMID.
* L-Noradrenaline <=> 3,4-Dihydroxymandelaldehyde. L-Noradrenaline + H2O + Oxygen <=> 3,4-Dihydroxymandelaldehyde + Ammonia + Hydrogen peroxide (R02532, EC 1.4.3.4). Catalysed by monoamine oxidase: MAOA, MAOB.
* 3,4-Dihydroxymandelaldehyde <=> L-Adrenaline. L-Adrenaline + H2O + Oxygen <=> 3,4-Dihydroxymandelaldehyde + Methylamine + Hydrogen peroxide (R02919, EC 1.4.3.4). Catalysed by monoamine oxidase: MAOA, MAOB.
* L-Adrenaline <=> L-Metanephrine. S-Adenosyl-L-methionine + L-Adrenaline <=> S-Adenosyl-L-homocysteine + L-Metanephrine (R02920, EC 2.1.1.6). Catalysed by catechol O-methyltransferase: LRRC51, COMT.
* L-Metanephrine <=> 3-Methoxy-4-hydroxyphenylglycolaldehyde. L-Metanephrine + H2O + Oxygen <=> 3-Methoxy-4-hydroxyphenylglycolaldehyde + Hydrogen peroxide + Methylamine (R04894, EC 1.4.3.4). Catalysed by monoamine oxidase: MAOA, MAOB.
* 3-Methoxy-4-hydroxyphenylglycolaldehyde <=> 3-Methoxy-4-hydroxymandelate. 3-Methoxy-4-hydroxyphenylglycolaldehyde + NAD+ + H2O <=> 3-Methoxy-4-hydroxymandelate + NADH + H+ (R04891, EC 1.2.1.5). Catalysed by aldehyde dehydrogenase (NAD(P)+): ALDH3B1, 109554325, ALDH3A1.
* 3-Methoxy-4-hydroxyphenylglycolaldehyde <=> 3-Methoxy-4-hydroxymandelate. 3-Methoxy-4-hydroxyphenylglycolaldehyde + NADP+ + H2O <=> 3-Methoxy-4-hydroxymandelate + NADPH + H+ (R04892, EC 1.2.1.5). Catalysed by aldehyde dehydrogenase (NAD(P)+): ALDH3B1, 109554325, ALDH3A1.
* 3,4-Dihydroxymandelaldehyde <=> 3,4-Dihydroxyphenylethyleneglycol. 3,4-Dihydroxyphenylethyleneglycol + NAD+ <=> 3,4-Dihydroxymandelaldehyde + NADH + H+ (R04880, EC 1.1.1.1). Catalysed by S-(hydroxymethyl)glutathione dehydrogenase / alcohol dehydrogenase: ADH5; alcohol dehydrogenase 1/7: ADH7, ADH1C; alcohol dehydrogenase 6: ADH6; alcohol dehydrogenase 4: ADH4.
* 3,4-Dihydroxyphenylethyleneglycol <=> 3-Methoxy-4-hydroxyphenylethyleneglycol. S-Adenosyl-L-methionine + 3,4-Dihydroxyphenylethyleneglycol <=> S-Adenosyl-L-homocysteine + 3-Methoxy-4-hydroxyphenylethyleneglycol (R04881, EC 2.1.1.6). Catalysed by catechol O-methyltransferase: LRRC51, COMT.
* 3,4-Dihydroxymandelaldehyde <=> 3,4-Dihydroxymandelate. 3,4-Dihydroxymandelaldehyde + NAD+ + H2O <=> 3,4-Dihydroxymandelate + NADH + H+ (R04882, EC 1.2.1.5). Catalysed by aldehyde dehydrogenase (NAD(P)+): ALDH3B1, 109554325, ALDH3A1.
* 3,4-Dihydroxymandelate <=> 3-Methoxy-4-hydroxymandelate. S-Adenosyl-L-methionine + 3,4-Dihydroxymandelate <=> S-Adenosyl-L-homocysteine + 3-Methoxy-4-hydroxymandelate (R04887, EC 2.1.1.6). Catalysed by catechol O-methyltransferase: LRRC51, COMT.
* 3,4-Dihydroxymandelaldehyde <=> 3,4-Dihydroxymandelate. 3,4-Dihydroxymandelaldehyde + NADP+ + H2O <=> 3,4-Dihydroxymandelate + NADPH + H+ (R04883, EC 1.2.1.5). Catalysed by aldehyde dehydrogenase (NAD(P)+): ALDH3B1, 109554325, ALDH3A1.
* L-Noradrenaline <=> L-Normetanephrine. S-Adenosyl-L-methionine + L-Noradrenaline <=> S-Adenosyl-L-homocysteine + L-Normetanephrine (R02534, EC 2.1.1.6). Catalysed by catechol O-methyltransferase: LRRC51, COMT.
* L-Normetanephrine <=> 3-Methoxy-4-hydroxyphenylglycolaldehyde. L-Normetanephrine + H2O + Oxygen <=> 3-Methoxy-4-hydroxyphenylglycolaldehyde + Ammonia + Hydrogen peroxide (R04893, EC 1.4.3.4). Catalysed by monoamine oxidase: MAOA, MAOB.
* L-Glutamate 5-semialdehyde <=> L-Glutamate. L-Glutamate 5-semialdehyde + NAD+ + H2O <=> L-Glutamate + NADH + H+ (R00245, EC 1.2.1.88). Catalysed by 1-pyrroline-5-carboxylate dehydrogenase: ALDH4A1.
* D-Galactose <=> Galactitol. D-Galactose + NADH + H+ <=> Galactitol + NAD+ (R01093, EC 1.1.1.21). Catalysed by aldehyde reductase: AKR1B1, AKR1B10.
* D-Galactose <=> Galactitol. D-Galactose + NADPH + H+ <=> Galactitol + NADP+ (R01095, EC 1.1.1.21). Catalysed by aldehyde reductase: AKR1B1, AKR1B10.
* UDP-alpha-D-galactose <=> Lactose. UDP-alpha-D-galactose + D-Glucose <=> UDP + Lactose (R00503, EC 2.4.1.22). Catalysed by alpha-lactalbumin: LALBA (109558698); beta-1,4-galactosyltransferase 1: B4GALT1; beta-1,4-galactosyltransferase 2: B4GALT2.
* Lactose <=> alpha-D-Glucose + D-Galactose. Lactose + H2O <=> alpha-D-Glucose + D-Galactose (R01678, EC 3.2.1.108, 3.2.1.23). Catalysed by lactase-phlorizin hydrolase: LCT (109568203); beta-galactosidase: GLB1.
* Raffinose <=> Sucrose. Raffinose + H2O <=> D-Galactose + Sucrose (R01103, EC 3.2.1.22). Catalysed by alpha-galactosidase: GLA (109555255).
* Melibiose <=> D-Glucose. Melibiose + H2O <=> D-Galactose + D-Glucose (R01101, EC 3.2.1.22). Catalysed by alpha-galactosidase: GLA.
* D-Gal alpha 1->6D-Gal alpha 1->6D-Glucose <=> D-Galactose. D-Gal alpha 1->6D-Gal alpha 1->6D-Glucose + H2O <=> D-Galactose + Melibiose (R05549, EC 3.2.1.22). Catalysed by alpha-galactosidase: GLA.
* Raffinose <=> Stachyose. Stachyose + H2O <=> Raffinose + D-Galactose (R03634, EC 3.2.1.22). Catalysed by alpha-galactosidase: GLA.
* 1-Alkyl-2-acylglycerol <=> 1-Alkyl-2-acylglycerophosphoethanolamine. CDP-ethanolamine + 1-Alkyl-2-acylglycerol <=> CMP + 1-Alkyl-2-acylglycerophosphoethanolamine (R06364, EC 2.7.8.1). Catalysed by ethanolaminephosphotransferase: SELENOI; choline/ethanolamine phosphotransferase: CEPT1.
* sn-Glycerol 3-phosphate <=> Glycerone phosphate. sn-Glycerol 3-phosphate + NAD+ <=> Glycerone phosphate + NADH + H+ (R00842, EC 1.1.1.8). Catalysed by glycerol-3-phosphate dehydrogenase (NAD+): GPD1 (109559120), GPD1L (109576300).
* sn-Glycerol 3-phosphate <=> Glycerol. ATP + Glycerol <=> ADP + sn-Glycerol 3-phosphate (R00847, EC 2.7.1.30). Catalysed by glycerol kinase: GK2 (109560182), 109571259.
* sn-Glycerol 3-phosphate <=> Glycerone phosphate. sn-Glycerol 3-phosphate + FAD <=> Glycerone phosphate + FADH2 (R00848, EC 1.1.5.3). Catalysed by glycerol-3-phosphate dehydrogenase: GPD2 (109567519).
* Acylglycerone phosphate <=> O-Alkylglycerone phosphate. Acylglycerone phosphate + Long-chain alcohol <=> O-Alkylglycerone phosphate + Long-chain acid anion (R04311, EC 2.5.1.26). Catalysed by alkyldihydroxyacetonephosphate synthase: AGPS (109566135).
* 1-Alkyl-2-acetyl-sn-glycerol <=> 2-Acetyl-1-alkyl-sn-glycero-3-phosphocholine. CDP-choline + 1-Alkyl-2-acetyl-sn-glycerol <=> CMP + 2-Acetyl-1-alkyl-sn-glycero-3-phosphocholine (R04321, EC 2.7.8.2). Catalysed by diacylglycerol cholinephosphotransferase: CHPT1; choline/ethanolamine phosphotransferase: CEPT1.
* 2-Acetyl-1-alkyl-sn-glycero-3-phosphocholine <=> 1-Organyl-2-lyso-sn-glycero-3-phosphocholine. Acetyl-CoA + 1-Organyl-2-lyso-sn-glycero-3-phosphocholine <=> CoA + 2-Acetyl-1-alkyl-sn-glycero-3-phosphocholine (R03437, EC 2.3.1.67). Catalysed by lysophosphatidylcholine acyltransferase / lyso-PAF acetyltransferase: 109556810, LPCAT2 (109572861), LPCAT1 (109574742); lysophospholipid acyltransferase: LPCAT4 (109564889).
* 1-Organyl-2-lyso-sn-glycero-3-phosphocholine <=> 1-Radyl-2-acyl-sn-glycero-3-phosphocholine. Acyl-CoA + 1-Organyl-2-lyso-sn-glycero-3-phosphocholine <=> CoA + 1-Radyl-2-acyl-sn-glycero-3-phosphocholine (R03438, EC 2.3.1.23). Catalysed by lysophosphatidylcholine acyltransferase / lyso-PAF acetyltransferase: 109556810, LPCAT2, LPCAT1.
* 1-Organyl-2-lyso-sn-glycero-3-phosphocholine <=> 1-Radyl-2-acyl-sn-glycero-3-phosphocholine. 1-Radyl-2-acyl-sn-glycero-3-phosphocholine + H2O <=> 1-Organyl-2-lyso-sn-glycero-3-phosphocholine + Carboxylate (R07387, EC 3.1.1.4). Catalysed by secretory phospholipase A2: PLA2G12B, PLA2G12A, PLA2G1B, PLA2G3, PLA2G2C, 109574360, 109574371, 109574385, PLA2G2F, PLA2G5, 109577179, 109577185, PLA2G2E, PLA2G10; phospholipase B1, membrane-associated: PLB1; cytosolic phospholipase A2: PLA2G4B, PLA2G4E, PLA2G4D, PLA2G4F, PLA2G4A; calcium-independent phospholipase A2: PLA2G6; HRAS-like suppressor 3: 109554185, 109554337, 109554705.
* 2-Acetyl-1-alkyl-sn-glycero-3-phosphocholine <=> 1-Organyl-2-lyso-sn-glycero-3-phosphocholine. 2-Acetyl-1-alkyl-sn-glycero-3-phosphocholine + H2O <=> 1-Organyl-2-lyso-sn-glycero-3-phosphocholine + Acetate (R04452, EC 3.1.1.47). Catalysed by platelet-activating factor acetylhydrolase: PAFAH2 (109573598), PLA2G7 (109577281); platelet-activating factor acetylhydrolase IB subunit alpha: PAFAH1B1 (109573728); platelet-activating factor acetylhydrolase IB subunit beta/gamma: PAFAH1B2 (109569652), PAFAH1B3 (109572953).
* 1,2-Diacyl-sn-glycerol <=> Phosphatidate. ATP + 1,2-Diacyl-sn-glycerol <=> ADP + Phosphatidate (R02240, EC 2.7.1.107). Catalysed by diacylglycerol kinase (ATP): DGKK (109554875), DGKD (109556547), DGKG (109557141), DGKB (109557265), DGKI (109557675), DGKA (109559384), DGKQ (109560705), DGKH (109566674), DGKE (109573863).
* N-Acetyl-D-glucosamine 6-phosphate <=> D-Glucosamine 6-phosphate. N-Acetyl-D-glucosamine 6-phosphate + H2O <=> D-Glucosamine 6-phosphate + Acetate (R02059, EC 3.5.1.25). Catalysed by N-acetylglucosamine-6-phosphate deacetylase: AMDHD2 (109578502).
* cis-4-Hydroxy-D-proline <=> 1-Pyrroline-4-hydroxy-2-carboxylate. cis-4-Hydroxy-D-proline + Oxygen <=> 1-Pyrroline-4-hydroxy-2-carboxylate + Hydrogen peroxide (R04221, EC 1.4.3.3). Catalysed by D-amino-acid oxidase: DAO.
* 3-(Methylthio)propanoate <=> 1,2-Dihydroxy-5-(methylthio)pent-1-en-3-one. 1,2-Dihydroxy-5-(methylthio)pent-1-en-3-one + Oxygen <=> 3-(Methylthio)propanoate + Formate + CO (R07363, EC 1.13.11.53). Catalysed by 1,2-dihydroxy-3-keto-5-methylthiopentene dioxygenase: ADI1.
* Ethylene oxide <=> Ethylene glycol. Ethylene oxide + H2O <=> Ethylene glycol (R05842, EC 3.3.2.10). Catalysed by soluble epoxide hydrolase / lipid-phosphate phosphatase: EPHX2 (109563159).
* Phytic acid <=> 1-Diphosinositol pentakisphosphate. ATP + Phytic acid <=> ADP + 1-Diphosinositol pentakisphosphate (R05799, EC 2.7.4.24). Catalysed by inositol-hexakisphosphate/diphosphoinositol-pentakisphosphate 1-kinase: PPIP5K2 (109562366), PPIP5K1 (109575452).
* 1-Diphosinositol pentakisphosphate <=> 1D-myo-Inositol 1,5-bis(diphosphate) 2,3,4,6-tetrakisphosphate. ATP + 1-Diphosinositol pentakisphosphate <=> ADP + 1D-myo-Inositol 1,5-bis(diphosphate) 2,3,4,6-tetrakisphosphate (R10548, EC 2.7.4.21). Catalysed by inositol-hexakisphosphate 5-kinase: IP6K1 (109576001), IP6K2 (109576255), IP6K3 (109576947).
* Phytic acid <=> 5-PP-InsP5. ATP + Phytic acid <=> ADP + 5-PP-InsP5 (R09087, EC 2.7.4.21). Catalysed by inositol-hexakisphosphate 5-kinase: IP6K1, IP6K2, IP6K3.
* 5-PP-InsP5 <=> 1D-myo-Inositol 1,5-bis(diphosphate) 2,3,4,6-tetrakisphosphate. ATP + 5-PP-InsP5 <=> ADP + 1D-myo-Inositol 1,5-bis(diphosphate) 2,3,4,6-tetrakisphosphate (R08964, EC 2.7.4.24). Catalysed by inositol-hexakisphosphate/diphosphoinositol-pentakisphosphate 1-kinase: PPIP5K2, PPIP5K1.
* Calcidiol <=> Secalciferol. Calcidiol + 2 Reduced adrenal ferredoxin + 2 H+ + Oxygen <=> Secalciferol + 2 Oxidized adrenal ferredoxin + H2O (R09516, EC 1.14.15.16). Catalysed by vitamin D3 24-hydroxylase: CYP24A1 (109567562).
* Calcitriol <=> Calcitetrol. Calcitriol + 2 Reduced adrenal ferredoxin + 2 H+ + Oxygen <=> Calcitetrol + 2 Oxidized adrenal ferredoxin + H2O (R09515, EC 1.14.15.16). Catalysed by vitamin D3 24-hydroxylase: CYP24A1.
* 1-Acylglycerol <=> 1-Acyl-sn-glycerol 3-phosphate. ATP + 1-Acylglycerol <=> ADP + 1-Acyl-sn-glycerol 3-phosphate (R02757, EC 2.7.1.94). Catalysed by acylglycerol kinase: AGK (109557702).
* 1-Acylglycerol <=> 1,2-Diacyl-sn-glycerol. Acyl-CoA + 1-Acylglycerol <=> CoA + 1,2-Diacyl-sn-glycerol (R03755, EC 2.3.1.22). Catalysed by 2-acylglycerol O-acyltransferase 3: 109578860; 2-acylglycerol O-acyltransferase 2: 109569032, 109569294, 109569305; 2-acylglycerol O-acyltransferase 1: MOGAT1 (109571263).
* 1-Acylglycerol <=> 1,2-Diacyl-sn-glycerol. 2,3-Dehydroacyl-CoA + 1-Acylglycerol <=> CoA + 1,2-Diacyl-sn-glycerol (R03756, EC 2.3.1.22). Catalysed by 2-acylglycerol O-acyltransferase 3: 109578860; 2-acylglycerol O-acyltransferase 2: 109569032, 109569294, 109569305; 2-acylglycerol O-acyltransferase 1: MOGAT1.
* Lactosylceramide <=> Globotriaosylceramide. H2O + Globotriaosylceramide <=> D-Galactose + Lactosylceramide (R05961, EC 3.2.1.22). Catalysed by alpha-galactosidase: GLA.
* Globotriaosylceramide <=> Globoside. H2O + Globoside <=> N-Acetyl-D-galactosamine + Globotriaosylceramide (R05963, EC 3.2.1.52). Catalysed by hexosaminidase: HEXA, HEXB, 109575074.
* Globoside <=> Galactosylgloboside. UDP-D-galactose + Globoside <=> UDP + Galactosylgloboside (R05964, EC 2.4.1.-). Catalysed by beta-1,3-galactosyltransferase 5: B3GALT5.
* Galactosylgloboside <=> Monosialylgalactosylgloboside. CMP-N-acetylneuraminate + Galactosylgloboside <=> CMP + Monosialylgalactosylgloboside (R05967, EC 2.4.3.2). Catalysed by beta-galactoside alpha-2,3-sialyltransferase (sialyltransferase 4A): ST3GAL1; beta-galactoside alpha-2,3-sialyltransferase (sialyltransferase 4B): ST3GAL2.
* Monosialylgalactosylgloboside <=> V3(NeuAc)2-Gb5Cer. Monosialylgalactosylgloboside + CMP-N-acetylneuraminate <=> V3(NeuAc)2-Gb5Cer + CMP (R13175, EC 2.4.3.8). Catalysed by alpha-N-acetylneuraminate alpha-2,8-sialyltransferase (sialyltransferase 8A): ST8SIA1.
* Globoside <=> IV4-alpha-Gal-Gb4Cer. UDP-D-galactose + Globoside <=> UDP + IV4-alpha-Gal-Gb4Cer (R11376, EC 2.4.1.228). Catalysed by lactosylceramide 4-alpha-galactosyltransferase: A4GALT.
* IV4-alpha-Gal-Gb4Cer <=> NORint. UDP-N-acetyl-D-galactosamine + IV4-alpha-Gal-Gb4Cer <=> UDP + NORint (R11379, EC 2.4.1.79). Catalysed by galactosylgalactosylglucosylceramide beta-D-acetylgalactosaminyltransferase: B3GALNT1.
* NORint <=> NOR2 antigen. UDP-D-galactose + NORint <=> UDP + NOR2 antigen (R11377, EC 2.4.1.228). Catalysed by lactosylceramide 4-alpha-galactosyltransferase: A4GALT.
* Lactosylceramide <=> iGb3-Cer. UDP-D-galactose + Lactosylceramide <=> UDP + iGb3-Cer (R11320, EC 2.4.1.87). Catalysed by alpha-1,3-galactosyltransferase 2: A3GALT2 (109575981).
* GM3 <=> GM2. UDP-N-acetyl-D-galactosamine + GM3 <=> UDP + GM2 (R05939, EC 2.4.1.92). Catalysed by (N-Acetylneuraminyl)-galactosylglucosylceramide N-acetylgalactosaminyltransferase: B4GALNT1 (109559314).
* GM2 <=> GM1. UDP-D-galactose + GM2 <=> UDP + GM1 (R05941, EC 2.4.1.62). Catalysed by ganglioside galactosyltransferase: B3GALT4 (109576550).
* GM1 <=> GD1a. CMP-N-acetylneuraminate + GM1 <=> CMP + GD1a (R05942, EC 2.4.3.2). Catalysed by beta-galactoside alpha-2,3-sialyltransferase (sialyltransferase 4A): ST3GAL1; beta-galactoside alpha-2,3-sialyltransferase (sialyltransferase 4B): ST3GAL2.
* GD1a <=> GT1a. CMP-N-acetylneuraminate + GD1a <=> CMP + GT1a (R05943, EC 2.4.3.-). Catalysed by alpha-N-acetyl-neuraminate alpha-2,8-sialyltransferase (sialyltransferase 8E): ST8SIA5.
* GM2 <=> GM1. GM1 + H2O <=> GM2 + D-Galactose (R06010, EC 3.2.1.23). Catalysed by beta-galactosidase: GLB1.
* GM3 <=> GM2. GM2 + H2O <=> GM3 + N-Acetyl-D-galactosamine (R06004, EC 3.2.1.52). Catalysed by hexosaminidase: HEXA, HEXB, 109575074.
* GD3 <=> GD2. UDP-N-acetyl-D-galactosamine + GD3 <=> UDP + GD2 (R05946, EC 2.4.1.92). Catalysed by (N-Acetylneuraminyl)-galactosylglucosylceramide N-acetylgalactosaminyltransferase: B4GALNT1.
* GD2 <=> GD1b. UDP-D-galactose + GD2 <=> UDP + GD1b (R05948, EC 2.4.1.62). Catalysed by ganglioside galactosyltransferase: B3GALT4.
* GD1b <=> GT1b. CMP-N-acetylneuraminate + GD1b <=> CMP + GT1b (R05949, EC 2.4.3.2). Catalysed by beta-galactoside alpha-2,3-sialyltransferase (sialyltransferase 4A): ST3GAL1; beta-galactoside alpha-2,3-sialyltransferase (sialyltransferase 4B): ST3GAL2.
* GT1b <=> GQ1b. CMP-N-acetylneuraminate + GT1b <=> CMP + GQ1b (R05950, EC 2.4.99.-). Catalysed by alpha-N-acetyl-neuraminate alpha-2,8-sialyltransferase (sialyltransferase 8E): ST8SIA5.
* GT3 <=> GT2. UDP-N-acetyl-D-galactosamine + GT3 <=> UDP + GT2 (R05952, EC 2.4.1.92). Catalysed by (N-Acetylneuraminyl)-galactosylglucosylceramide N-acetylgalactosaminyltransferase: B4GALNT1.
* GT2 <=> GT1c. UDP-D-galactose + GT2 <=> UDP + GT1c (R05953, EC 2.4.1.62). Catalysed by ganglioside galactosyltransferase: B3GALT4.
* Choline phosphate <=> Choline. Choline phosphate + H2O <=> Choline + Orthophosphate (R06871, EC 3.1.3.75). Catalysed by phosphoethanolamine/phosphocholine phosphatase: PHOSPHO1 (109574069).
* Phosphatidylethanolamine <=> Phosphatidate. Phosphatidylethanolamine + H2O <=> Ethanolamine + Phosphatidate (R02051, EC 3.1.4.4). Catalysed by phospholipase D1/2: PLD1, PLD2; phospholipase D3/4: PLD3.
* CDP-diacylglycerol <=> Phosphatidylglycerophosphate. CDP-diacylglycerol + sn-Glycerol 3-phosphate <=> CMP + Phosphatidylglycerophosphate (R01801, EC 2.7.8.5). Catalysed by CDP-diacylglycerol---glycerol-3-phosphate 3-phosphatidyltransferase: PGS1 (109573861).
* CDP-diacylglycerol + Phosphatidylglycerol <=> Cardiolipin. Phosphatidylglycerol + CDP-diacylglycerol <=> Cardiolipin + CMP (R02030, EC 2.7.8.41). Catalysed by cardiolipin synthase (CMP-forming): CRLS1 (109568132).
* D-Glucose 6-phosphate <=> D-Glucose. ATP + D-Glucose <=> ADP + D-Glucose 6-phosphate (R00299, EC 2.7.1.1, 2.7.1.2). Catalysed by hexokinase: HKDC1, HK1, HK3, 109565473, HK2; glucokinase: GCK.
* D-Glucose 6-phosphate <=> D-Glucose. D-Glucose 6-phosphate + H2O <=> D-Glucose + Orthophosphate (R00303, EC 3.1.3.9). Catalysed by glucose-6-phosphatase: G6PC3, G6PC1, G6PC2.
* D-Glucose 6-phosphate <=> D-Fructose 6-phosphate (R00771, EC 5.3.1.9). Catalysed by glucose-6-phosphate isomerase: GPI.
* D-Glucose 6-phosphate <=> 1D-myo-Inositol 3-phosphate (R07324, EC 5.5.1.4). Catalysed by myo-inositol-1-phosphate synthase: ISYNA1 (109561404).
* D-Ornithine <=> 5-Amino-2-oxopentanoic acid. D-Ornithine + H2O + Oxygen <=> 5-Amino-2-oxopentanoic acid + Ammonia + Hydrogen peroxide (R02457, EC 1.4.3.3). Catalysed by D-amino-acid oxidase: DAO.
* Lactosylceramide <=> Glucosylceramide. Lactosylceramide + H2O <=> Glucosylceramide + D-Galactose (R03355, EC 3.2.1.23). Catalysed by beta-galactosidase: GLB1.
* Lactosylceramide <=> GA2. UDP-N-acetyl-D-galactosamine + Lactosylceramide <=> UDP + GA2 (R05938, EC 2.4.1.92). Catalysed by (N-Acetylneuraminyl)-galactosylglucosylceramide N-acetylgalactosaminyltransferase: B4GALNT1.
* GA2 <=> Asialo-GM1. UDP-D-galactose + GA2 <=> UDP + Asialo-GM1 (R05956, EC 2.4.1.62). Catalysed by ganglioside galactosyltransferase: B3GALT4.
* Asialo-GM1 <=> GM1b. CMP-N-acetylneuraminate + Asialo-GM1 <=> CMP + GM1b (R05957, EC 2.4.3.2). Catalysed by beta-galactoside alpha-2,3-sialyltransferase (sialyltransferase 4A): ST3GAL1; beta-galactoside alpha-2,3-sialyltransferase (sialyltransferase 4B): ST3GAL2.
* GM1b <=> GD1c. CMP-N-acetylneuraminate + GM1b <=> CMP + GD1c (R05958). Catalysed by alpha-N-acetyl-neuraminate alpha-2,8-sialyltransferase (sialyltransferase 8E): ST8SIA5.
* Lactosylceramide <=> Lactosylceramide sulfate. 3'-Phosphoadenylyl sulfate + Lactosylceramide <=> Adenosine 3',5'-bisphosphate + Lactosylceramide sulfate (R12960, EC 2.8.2.11). Catalysed by galactosylceramide sulfotransferase: 109570956, 109571413.
* Lactosylceramide sulfate <=> Gangliotriaosylceramide-II3 sulfate. UDP-N-acetyl-D-galactosamine + Lactosylceramide sulfate <=> UDP + Gangliotriaosylceramide-II3 sulfate (R12962, EC 2.4.1.92). Catalysed by (N-Acetylneuraminyl)-galactosylglucosylceramide N-acetylgalactosaminyltransferase: B4GALNT1.
* Lactosylceramide sulfate <=> Gangliotriaosylceramide-II3 sulfate. Gangliotriaosylceramide-II3 sulfate + H2O <=> Lactosylceramide sulfate + N-Acetyl-D-galactosamine (R12963, EC 3.2.1.52). Catalysed by hexosaminidase: HEXA, HEXB, 109575074.
* Glutathione <=> Cys-Gly. Glutathione + H2O <=> Cys-Gly + L-Glutamate (R00494, EC 3.4.19.13). Catalysed by gamma-glutamyltranspeptidase / glutathione hydrolase: GGT7 (109567391), GGT6 (109573951); gamma-glutamyltranspeptidase / glutathione hydrolase / leukotriene-C4 hydrolase: GGT5 (109571421), GGT1 (109571454).
* Cys-Gly <=> Glycine + L-Cysteine. Cys-Gly + H2O <=> L-Cysteine + Glycine (R00899, EC 3.4.11.1, 3.4.11.2). Catalysed by aminopeptidase N: ANPEP (109575620); cytosol aminopeptidase: LAP3 (109560353).
* Glutathione <=> (5-L-Glutamyl)-L-amino acid. Glutathione + L-Amino acid <=> Cys-Gly + (5-L-Glutamyl)-L-amino acid (R01262, EC 2.3.2.2). Catalysed by gamma-glutamyltranspeptidase / glutathione hydrolase: GGT7, GGT6; gamma-glutamyltranspeptidase / glutathione hydrolase / leukotriene-C4 hydrolase: GGT5, GGT1.
* (5-L-Glutamyl)-L-amino acid <=> 5-Oxoproline. (5-L-Glutamyl)-L-amino acid <=> 5-Oxoproline + L-Amino acid (R03749, EC 4.3.2.9). Catalysed by gamma-glutamylcyclotransferase: GGCT.
* Glutathione <=> R-S-Glutathione. RX + Glutathione <=> Halide + R-S-Glutathione (R03522, EC 2.5.1.18). Catalysed by glutathione S-transferase: GSTO1 (109553089), 109553169, GSTO2 (109553212), 109553219, 109555963, 109555964, 109555966, 109555967, 109555968, GSTM3 (109556786), MGST1 (109559614), 109570966, 109571321, 109571322, MGST2 (109571408), 109571547, 109577202, 109577203, 109577229, 109577230, 109577442, MGST3 (109577820); prostaglandin-H2 D-isomerase / glutathione transferase: HPGDS (109559997); glutathione S-transferase kappa 1: GSTK1 (109557745); glutathione S-transferase P: GSTP1 (109554614), 109554615; glutathione transferase: LANCL1 (109570378).
* R-S-Glutathione <=> R-S-Cysteinylglycine. R-S-Glutathione + H2O <=> R-S-Cysteinylglycine + L-Glutamate (R03916, EC 2.3.2.2). Catalysed by gamma-glutamyltranspeptidase / glutathione hydrolase: GGT7, GGT6; gamma-glutamyltranspeptidase / glutathione hydrolase / leukotriene-C4 hydrolase: GGT5, GGT1.
* R-S-Cysteinylglycine <=> S-Substituted L-cysteine. R-S-Cysteinylglycine + H2O <=> S-Substituted L-cysteine + Glycine (R04951, EC 3.4.11.1, 3.4.11.2). Catalysed by aminopeptidase N: ANPEP; cytosol aminopeptidase: LAP3.
* S-Substituted L-cysteine <=> S-Substituted N-acetyl-L-cysteine. Acetyl-CoA + S-Substituted L-cysteine <=> CoA + S-Substituted N-acetyl-L-cysteine (R04950, EC 2.3.1.80). Catalysed by N-acetyltransferase 8: NAT8 (109565932).
* Glutathione disulfide <=> Glutathione. 2 Glutathione + NADP+ <=> Glutathione disulfide + NADPH + H+ (R00115, EC 1.8.1.7). Catalysed by glutathione reductase (NADPH): GSR (109553532).
* Glutathione <=> 5-Oxoproline + Cys-Gly. Glutathione <=> Cys-Gly + 5-Oxoproline (R11861, EC 4.3.2.7). Catalysed by glutathione-specific gamma-glutamylcyclotransferase: CHAC1 (109564533), CHAC2 (109566072).
* Glutathione disulfide <=> Glutathione. Hydrogen peroxide + 2 Glutathione <=> Glutathione disulfide + 2 H2O (R00274, EC 1.11.1.9). Catalysed by glutathione peroxidase: GPX7 (109556290), GPX3 (109562217), GPX2 (109565253), GPX8 (109575006), GPX1 (109576172), GPX6 (109576649), GPX5 (109576718).
* Glutathione disulfide <=> Glutathione. Insulin + 2 Glutathione <=> Reduced insulin + Glutathione disulfide (R02824, EC 1.8.4.2). Catalysed by protein-disulfide reductase (glutathione): TXNDC12 (109556305).
* Glutathione disulfide <=> Glutathione. Lipid hydroperoxide + 2 Glutathione <=> Lipid + Glutathione disulfide + 2 H2O (R03167, EC 1.11.1.12). Catalysed by phospholipid-hydroperoxide glutathione peroxidase: GPX4 (109561977).
* Glutathione disulfide <=> Glutathione. Protein dithiol + Glutathione disulfide <=> Protein disulfide + 2 Glutathione (R03915, EC 1.8.4.2). Catalysed by protein-disulfide reductase (glutathione): TXNDC12.
* Glutathione disulfide <=> Glutathione. 2 Glutathione + ROOH <=> Glutathione disulfide + H2O + ROH (R12578, EC 1.11.1.27). Catalysed by peroxiredoxin 6: PRDX6.
* Lc4Cer <=> 3'-isoLM1. CMP-N-acetylneuraminate + Lc4Cer <=> CMP + 3'-isoLM1 (R06153, EC 2.4.3.6). Catalysed by N-acetyllactosaminide alpha-2,3-sialyltransferase (sialyltransferase 6): ST3GAL3 (109556395); beta-galactoside alpha-2,3-sialyltransferase (sialyltransferase 4C): ST3GAL4 (109554476).
* Lc4Cer <=> IV2Fuc-Lc4Cer. GDP-L-fucose + Lc4Cer <=> GDP + IV2Fuc-Lc4Cer (R06156, EC 2.4.1.69). Catalysed by galactoside 2-L-fucosyltransferase 1/2: 109572956, FUT2 (109573030), FUT1 (109573041).
* IV2Fuc-Lc4Cer <=> Type IB glycolipid. UDP-D-galactose + IV2Fuc-Lc4Cer <=> UDP + Type IB glycolipid (R06168, EC 2.4.1.37). Catalysed by histo-blood group ABO system transferase: ABO (109565683).
* Lc4Cer <=> (Gal)3 (Glc)1 (GlcNAc)1 (Cer)1. UDP-D-galactose + Lc4Cer <=> UDP + G00038 (R06169, EC 2.4.1.87). Catalysed by N-acetyllactosaminide 3-alpha-galactosyltransferase: GGTA1 (109566417).
* (Gal)3 (Glc)1 (GlcNAc)1 (Cer)1 <=> Type IB glycolipid. GDP-L-fucose + G00038 <=> GDP + Type IB glycolipid (R06170, EC 2.4.1.69). Catalysed by galactoside 2-L-fucosyltransferase 1/2: 109572956, FUT2, FUT1.
* Paragloboside <=> nLc5Cer. UDP-N-acetyl-D-glucosamine + Paragloboside <=> UDP + nLc5Cer (R05975, EC 2.4.1.149). Catalysed by N-acetyllactosaminide beta-1,3-N-acetylglucosaminyltransferase: 109560124, B3GNT2 (109566200), 109568239; beta-1,3-N-acetylglucosaminyltransferase 3: B3GNT3 (109560822); beta-1,3-N-acetylglucosaminyltransferase 4: B3GNT4 (109571378).
* nLc5Cer <=> nLc6Cer. UDP-D-galactose + nLc5Cer <=> UDP + nLc6Cer (R06033, EC 2.4.1.-). Catalysed by beta-1,4-galactosyltransferase 1: B4GALT1; beta-1,4-galactosyltransferase 3: B4GALT3; beta-1,4-galactosyltransferase 4: B4GALT4.
* nLc6Cer <=> (Gal)3 (Glc)1 (GlcNAc)3 (Cer)1. UDP-N-acetyl-D-glucosamine + nLc6Cer <=> UDP + G00077 (R06189, EC 2.4.1.150). Catalysed by N-acetyllactosaminide beta-1,6-N-acetylglucosaminyltransferase: GCNT2 (109577218).
